bin18.mdl (vicru93/Community-scale-metabolic-modelling-in-AD): Vitamin B6 metabolism
Organism: an organism or community that the file does not name
4 reactions and 7 genes.
The model file names no subsystems; reactions are grouped by the subsystem or pathway that their identifiers have in BiGG, VMH, KEGG or MetaCyc, so a group may be only a fragment of its pathway.

- NAD + 4-(Phosphonooxy)-threonine ⇌ NADH + H+ + 2-Amino-3-oxo-4-phosphonooxybutyrate in the cytosol. NAD-dependent threonine 4-phosphate dehydrogenase (EC 1.1.1.262), encoded by bin18_SPAdes_re-assembly_contigs.fa_assembly.RAST.CDS.1240 and bin18_SPAdes_re-assembly_contigs.fa_assembly.RAST.CDS.1240_mRNA. Rhea 14456; KEGG R05681; MetaNetX MNXR109761.
- H2O + 4-(Phosphonooxy)-threonine → Phosphate + 4-Hydroxy-L-threonine in the cytosol. O-Phospho-4-hydroxy-L-threonine phospho-lyase (adding water) (EC 4.2.3.1), encoded by bin18_SPAdes_re-assembly_contigs.fa_assembly.RAST.CDS.1123_mRNA and bin18_SPAdes_re-assembly_contigs.fa_assembly.RAST.CDS.1123. Rhea 30662; KEGG R05086; MetaNetX MNXR95024.
- L-Glutamine + Glyceraldehyde3-phosphate + D-Ribulose5-phosphate → 3 H2O + Phosphate + Pyridoxal phosphate + L-Glutamate + H+ in the cytosol. Pyridoxal 5-phosphate synthase, encoded by bin18_SPAdes_re-assembly_contigs.fa_assembly.RAST.CDS.1834_mRNA and bin18_SPAdes_re-assembly_contigs.fa_assembly.RAST.CDS.1834. KEGG R07456; MetaNetX MNXR103369.
- H2O + Pyridoxal phosphate → Phosphate + Pyridoxal in the cytosol. pyridoxal-5'-phosphate phosphohydrolase (EC 3.1.3.74), encoded by bin18_SPAdes_re-assembly_contigs.fa_assembly.RAST.CDS.155. Rhea 20536, 20534; KEGG R00173; MetaNetX MNXR103368.